Lipopolysaccharide Biosynthesis / Recycling in Wigglesworthia glossinidia endosymbiont of Glossina morsitans morsitans Yale colony
Subsystem of EMBL GEMs Wigglesworthia glossinidia endosymbiont of Glossina morsitans morsitans Yale colony, a genome-scale metabolic model of Wigglesworthia glossinidia endosymbiont of Glossina morsitans morsitans Yale colony. It holds 15 reactions and 12 genes.
The model file names no subsystems; reactions are grouped by the subsystem or pathway that their identifiers have in BiGG, VMH, KEGG or MetaCyc, so a group may be only a fragment of its pathway.

1. 3-deoxy -D-manno-octulosonic -acid 8-phosphate synthase, EC 2.5.1.55
   D-Arabinose 5-phosphate + H2O + Phosphoenolpyruvate -> 3-Deoxy-D-manno-octulosonate 8-phosphate + Phosphate  (cytosol)
   Genes: WP_014354194.1

2. 3-deoxy-manno-octulosonate-8-phosphatase, EC 3.1.3.45
   H2O + 3-Deoxy-D-manno-octulosonate 8-phosphate -> 3-Deoxy-D-manno-2-octulosonate + Phosphate  (cytosol)

3. 3-deoxy-manno-octulosonate cytidylyltransferase, EC 2.7.7.38
   CTP + 3-Deoxy-D-manno-2-octulosonate -> CMP-3-deoxy-D-manno-octulosonate + Diphosphate  (cytosol)
   Genes: WP_014354286.1

4. 3-deoxy-D-manno-octulosonic acid transferase, EC 2.4.99.12
   CMP-3-deoxy-D-manno-octulosonate + 2,3,2'3'-Tetrakis(beta-hydroxymyristoyl)-D-glucosaminyl-1,6-beta-D-glucosamine 1,4'-bisphosphate -> CMP + H+ + KDO-lipid IV(A)  (cytosol)
   Genes: WP_014354249.1

5. 3-deoxy-D-manno-octulosonic acid transferase, EC 2.4.99.13
   CMP-3-deoxy-D-manno-octulosonate + KDO-lipid IV(A) -> CMP + H+ + KDO(2)-lipid IV(A)  (cytosol)
   Genes: WP_014354249.1

6. Endotoxin Synthesis (palmitoleoyl ACP)
   Cis-hexadec-9-enoyl-[acyl-carrier protein] (n-C16:1) + KDO(2)-lipid IV(A) -> Acyl carrier protein + KDO(2)-lipid IV(A) with palmitoleoyl  (cytosol)

7. UDP-N-acetylglucosamine acyltransferase, EC 2.3.1.129
   (R)-3-Hydroxytetradecanoyl-[acyl-carrier protein] + UDP-N-acetyl-D-glucosamine <-> Acyl carrier protein + UDP-3-O-(3-hydroxytetradecanoyl)-N-acetylglucosamine  (cytosol)
   Genes: WP_014354156.1 or (WP_014353896.1 and WP_014354156.1)

8. UDP-3-O-acetylglucosamine deacetylase, EC 3.5.1.108
   H2O + UDP-3-O-(3-hydroxytetradecanoyl)-N-acetylglucosamine -> Acetate + UDP-3-O-(3-hydroxytetradecanoyl)-D-glucosamine  (cytosol)
   Genes: WP_014354337.1

9. UDP-3-O-(3-hydroxymyristoyl)glucosamine acyltransferase, EC 2.3.1.191
   (R)-3-Hydroxytetradecanoyl-[acyl-carrier protein] + UDP-3-O-(3-hydroxytetradecanoyl)-D-glucosamine -> Acyl carrier protein + H+ + UDP-2,3-bis(3-hydroxytetradecanoyl)glucosamine  (cytosol)
   Genes: WP_014354154.1

10. Lipid A disaccaride synthase, EC 2.4.1.182
   2,3-Bis(3-hydroxytetradecanoyl)-beta-D-glucosaminyl 1-phosphate + UDP-2,3-bis(3-hydroxytetradecanoyl)glucosamine -> H+ + Lipid A Disaccharide + UDP  (cytosol)
   Genes: WP_014354157.1

11. Tetraacyldisaccharide 4'kinase, EC 2.7.1.130
   ATP + Lipid A Disaccharide -> ADP + H+ + 2,3,2'3'-Tetrakis(beta-hydroxymyristoyl)-D-glucosaminyl-1,6-beta-D-glucosamine 1,4'-bisphosphate  (cytosol)
   Genes: WP_050812775.1 or WP_081469472.1

12. UDP-sugar hydrolase, EC 3.6.1.54
   H2O + UDP-2,3-bis(3-hydroxytetradecanoyl)glucosamine -> 2 H+ + 2,3-Bis(3-hydroxytetradecanoyl)-beta-D-glucosaminyl 1-phosphate + UMP  (cytosol)
   Genes: WP_014354295.1

13. Endotoxin Synthesis (myristoyl transferase)
   KDO(2)-lipid IV(A) with palmitoleoyl + Myristoyl-ACP (n-C14:0ACP) -> Acyl carrier protein + Cold adapted KDO(2)-lipid (A)  (cytosol)

14. Lipid (cold) A transport via ABC system (periplasm)
   ATP [cytosol] + H2O [cytosol] + Cold adapted KDO(2)-lipid (A) [cytosol] -> ADP [cytosol] + H+ [cytosol] + Phosphate [cytosol] + Cold adapted KDO(2)-lipid (A) [periplasm]
   Genes: WP_014354284.1

15. Cold lipid A transport via vector (periplasm to extracellular)
   Cold adapted KDO(2)-lipid (A) [periplasm] -> Cold adapted KDO(2)-lipid (A) [extracellular space]